One subsystem of iML1515_standlized (Lactobacillus_reuteri_MM41A_GEM), a genome-scale metabolic model of Escherichia coli str. K-12 substr. MG1655: 118 reactions and 86 genes.
The model file names no subsystems; reactions are grouped by the subsystem or pathway that their identifiers have in BiGG, VMH, KEGG or MetaCyc, so a group may be only a fragment of its pathway.

1. Hydrogen sulfide oxidation
   Hydrogen sulfide + 2 O2 => 2 H+ + Sulfate  (cytosol)
   MetaNetX MNXR100493

2. O2 transport via diffusion (periplasm)
   O2 [periplasm] <=> O2 [cytosol]
   Genes: none (spontaneous)
   MetaNetX MNXR102090

3. Sulfate transport via ABC system (periplasm), EC 3.6.3.25
   ATP [cytosol] + H2O [cytosol] + Sulfate [periplasm] => ADP [cytosol] + H+ [cytosol] + Phosphate [cytosol] + Sulfate [cytosol]
   Genes: (modC [b0765] and modB [b0764] and modA [b0763]) or (cysA [b2422] and cysW [b2423] and cysU [b2424] and cysP [b2425]) or (cysU [b2424] and cysA [b2422] and cysW [b2423] and sbp [b3917])
   Rhea 10192, 10193; MetaNetX MNXR104655

4. Thiosulfate transport via ABC system (periplasm), EC 3.6.3.25
   ATP [cytosol] + H2O [cytosol] + Thiosulfate [periplasm] => ADP [cytosol] + H+ [cytosol] + Phosphate [cytosol] + Thiosulfate [cytosol]
   Genes: (cysU [b2424] and cysW [b2423] and cysA [b2422] and sbp [b3917]) or (cysU [b2424] and cysA [b2422] and cysP [b2425] and cysW [b2423])
   Rhea 29871, 29872; MetaNetX MNXR104964

5. FMNH2-dependent monooxygenase, EC 1.14.14.5
   Reduced FMN + Isethionic acid + O2 => FMN + Glycolaldehyde + H2O + H+ + Sulfite  (cytosol)
   Genes: ssuD [b0935]
   Rhea 29715, 29716; MetaNetX MNXR99485

6. Ferroxamine transport via ABC system (periplasm)
   ATP [cytosol] + Generic ferrioxamine-Fe-III [periplasm] + H2O [cytosol] => ADP [cytosol] + Generic ferrioxamine-Fe-III [cytosol] + H+ [cytosol] + Phosphate [cytosol]
   Genes: fhuB [b0153] and fhuD [b0152] and fhuC [b0151]
   MetaNetX MNXR99556

7. Ferroxamine reductase
   FADH2 + 2 Generic ferrioxamine-Fe-III => FAD + 2 Fe2+ + 2 Ferroxamine minus Fe(3) + 2 H+  (cytosol)
   Genes: fhuF [b4367]
   MetaNetX MNXR99551

8. Iron (Fe+2) transport out via proton antiport (periplasm)
   Fe2+ [cytosol] + H+ [periplasm] => Fe2+ [periplasm] + H+ [cytosol]
   Genes: fieF [b3915]
   Rhea 29439, 29440; MetaNetX MNXR99506

9. Iron (II) transport via ABC system (periplasm)
   ATP [cytosol] + Fe2+ [periplasm] + H2O [cytosol] => ADP [cytosol] + Fe2+ [cytosol] + H+ [cytosol] + Phosphate [cytosol]
   Genes: feoB [b3409]
   MetaNetX MNXR99504

10. Ferroxidase, EC 1.16.3.1
   4 Fe2+ + 4 H+ + O2 => 4 Iron (Fe3+) + 2 H2O  (periplasm)
   Genes: cueO [b0123] or bfr [b3336]
   Rhea 11148, 11149; KEGG R00078; MetaNetX MNXR99561

11. Iron (III) transport via ABC system (periplasm to cytoplasm), EC 3.6.3.30
   ATP [cytosol] + Iron (Fe3+) [periplasm] + H2O [cytosol] => ADP [cytosol] + Iron (Fe3+) [cytosol] + H+ [cytosol] + Phosphate [cytosol]
   Rhea 12332, 12333; MetaNetX MNXR99525

12. Iron (II) transport in via proton symport (periplasm)
   Fe2+ [periplasm] + H+ [periplasm] => Fe2+ [cytosol] + H+ [cytosol]
   Genes: mntH [b2392]
   Rhea 29579, 29580; MetaNetX MNXR99501

13. Iron (+2) transport in via permease (no H+)
   Fe2+ [periplasm] => Fe2+ [cytosol]
   Genes: zupT [b3040]
   Rhea 28486, 28487; MetaNetX MNXR99505

14. Ferroxamine (minus Fe3) secretion (to periplasm)
   Ferroxamine minus Fe(3) [cytosol] + H+ [periplasm] => Ferroxamine minus Fe(3) [periplasm] + H+ [cytosol]
   MetaNetX MNXR99555

15. Ferroxamine (minus Fe3) secretion (to extracellular)
   Ferroxamine minus Fe(3) [periplasm] + H+ [periplasm] => Ferroxamine minus Fe(3) [extracellular space] + H+ [cytosol]
   MetaNetX MNXR99554

16. Ferroxamine Fe3-loading reaction (spontaneous)
   Iron (Fe3+) + Ferroxamine minus Fe(3) => Generic ferrioxamine-Fe-III  (extracellular space)
   Genes: none (spontaneous)
   MetaNetX MNXR99557

17. Ferroxamine reductase
   2 Generic ferrioxamine-Fe-III + Reduced FMN => 2 Fe2+ + 2 Ferroxamine minus Fe(3) + FMN + 2 H+  (cytosol)
   Genes: fhuF [b4367]
   MetaNetX MNXR99552

18. Ferroxamine reductase
   2 Generic ferrioxamine-Fe-III + Reduced riboflavin => 2 Fe2+ + 2 Ferroxamine minus Fe(3) + 2 H+ + Riboflavin  (cytosol)
   Genes: fhuF [b4367]
   MetaNetX MNXR99553

19. Fe-enterobactin transport via ABC system (periplasm), EC 3.6.3.34
   ATP [cytosol] + Fe-enterobactin [periplasm] + H2O [cytosol] => ADP [cytosol] + Fe-enterobactin [cytosol] + H+ [cytosol] + Phosphate [cytosol]
   Genes: fepD [b0590] and fepG [b0589] and fepB [b0592] and fepC [b0588]
   MetaNetX MNXR99546

20. Fe-enterobactin reduction (Fe(III)-unloading)
   FADH2 + 2 Fe-enterobactin => 2 Enterochelin + FAD + 2 Fe2+ + 2 H+  (cytosol)
   MetaNetX MNXR99543

21. Enterochelin Esterase, EC 3.1.1.-
   Enterochelin + 3 H2O => 3 2,3-dihydroxybenzoylserine + 3 H+  (cytosol)
   Genes: fes [b0585]
   Rhea 28018, 28019; MetaNetX MNXR97934

22. Fe-enterobactin reduction (Fe(III)-unloading)
   2 Fe-enterobactin + Reduced riboflavin => 2 Enterochelin + 2 Fe2+ + 2 H+ + Riboflavin  (cytosol)
   MetaNetX MNXR99545

23. Fe-enterobactin reduction (Fe(III)-unloading)
   2 Fe-enterobactin + Reduced FMN => 2 Enterochelin + 2 Fe2+ + FMN + 2 H+  (cytosol)
   MetaNetX MNXR99544

24. Enterochelin Esterase (Fe containing)
   Fe-enterobactin + H2O => 2-3-dihydroxybenzoylserine trimer-Fe-III  (cytosol)
   Genes: fes [b0585]

25. Fe(III)-(2,3-dihydroxybenzoylserine)3 reductase via NADPH
   2 2-3-dihydroxybenzoylserine trimer-Fe-III + NADPH => 2 2-3-dihydroxybenzoylserine trimer + 2 Fe2+ + 3 H+ + NADP+  (cytosol)
   Genes: nfeF [b3070]

26. Fe-enterobactin reduction via nadph
   2 Fe-enterobactin + NADPH => 2 Enterochelin + 2 Fe2+ + H+ + NADP+  (cytosol)
   Genes: nfeF [b3070]

27. Ferrichrome transport via ABC system (periplasm), EC 3.6.3.34
   ATP [cytosol] + Ferrichrome [periplasm] + H2O [cytosol] => ADP [cytosol] + Ferrichrome [cytosol] + H+ [cytosol] + Phosphate [cytosol]
   Genes: fhuD [b0152] and fhuB [b0153] and fhuC [b0151]
   MetaNetX MNXR99535

28. Ferrichrome reductase
   2 Ferrichrome + Reduced riboflavin => 2 Fe2+ + 2 Ferrichrome minus Fe(III) + 2 H+ + Riboflavin  (cytosol)
   MetaNetX MNXR99532

29. Ferrichrome (minus Fe) secretion (to periplasm)
   Ferrichrome minus Fe(III) [cytosol] + H+ [periplasm] => Ferrichrome minus Fe(III) [periplasm] + H+ [cytosol]
   MetaNetX MNXR99534

30. Ferrichrome (minus Fe) secretion (to extracellular)
   Ferrichrome minus Fe(III) [periplasm] + H+ [periplasm] => Ferrichrome minus Fe(III) [extracellular space] + H+ [cytosol]
   MetaNetX MNXR99533

31. Ferrichrome Fe(III)-loading reaction (spontaneous)
   Iron (Fe3+) + Ferrichrome minus Fe(III) => Ferrichrome  (extracellular space)
   Genes: none (spontaneous)
   MetaNetX MNXR99536

32. Ferrichrome reductase
   FADH2 + 2 Ferrichrome => FAD + 2 Fe2+ + 2 Ferrichrome minus Fe(III) + 2 H+  (cytosol)
   MetaNetX MNXR99530

33. Ferrichrome reductase
   2 Ferrichrome + Reduced FMN => 2 Fe2+ + 2 Ferrichrome minus Fe(III) + FMN + 2 H+  (cytosol)
   MetaNetX MNXR99531

34. Iron transport from ferric-dicitrate via ABC system (periplasm)
   ATP [cytosol] + Fe(III)dicitrate [periplasm] + H2O [cytosol] => ADP [cytosol] + 2 Citrate [cytosol] + Iron (Fe3+) [cytosol] + H+ [cytosol] + Phosphate [cytosol]
   Genes: fecC [b4289] and fecE [b4287] and fecD [b4288] and fecB [b4290]
   MetaNetX MNXR99508

35. FMNH2-dependent monooxygenase (ethanesulfonate)
   Ethanesulfonate + Reduced FMN + O2 => Acetaldehyde + FMN + H2O + H+ + Sulfite  (cytosol)
   Genes: ssuD [b0935]
   Rhea 29727, 29728; MetaNetX MNXR99489

36. FMNH2-dependent monooxygenase (butanesulfonate), EC 1.14.14.5
   Butanesulfonate + Reduced FMN + O2 => Butanal + FMN + H2O + H+ + Sulfite  (cytosol)
   Genes: ssuD [b0935]
   MetaNetX MNXR99491

37. Enterochelin transport (secretion periplasm)
   Enterochelin [periplasm] + H+ [periplasm] => Enterochelin [extracellular space] + H+ [cytosol]
   Genes: tolC [b3035]
   MetaNetX MNXR99548

38. Enterobactin Fe(III) binding (spontaneous)
   Enterochelin + Iron (Fe3+) => Fe-enterobactin  (extracellular space)
   Genes: none (spontaneous)
   MetaNetX MNXR99547

39. FMNH2-dependent monooxygenase (sulfoacetate)
   Reduced FMN + O2 + Sulfoacetate => FMN + Glyoxylate + H2O + H+ + Sulfite  (cytosol)
   Genes: ssuD [b0935]
   Rhea 29311, 29312; MetaNetX MNXR99495

40. Cyanide sulfurtransferase (periplasmic), EC 2.8.1.1
   Hydrogen cyanide + Thiosulfate => H+ + Sulfite + Thiocyanate  (periplasm)
   Genes: pspE [b1308]
   Rhea 16881, 16882; KEGG R01931; MetaNetX MNXR96956

41. Copper (Cu +1) ABC transporter (periplasm), EC 3.6.3.54
   ATP [cytosol] + Cu+ [cytosol] + H2O [cytosol] => ADP [cytosol] + Cu+ [periplasm] + H+ [cytosol] + Phosphate [cytosol]
   Genes: copA [b0484]
   Rhea 25792, 25793; MetaNetX MNXR96949

42. Cuprous Oxidase (Cu+1), EC 1.16.3.-
   4 Cu+ + 4 H+ + O2 => 4 Copper + 2 H2O  (periplasm)
   Genes: cueO [b0123]
   Rhea 30083, 30084; MetaNetX MNXR96948

43. Copper transport in via permease (no H+)
   Copper [periplasm] => Copper [cytosol]
   Genes: zupT [b3040]
   Rhea 28703, 28704; MetaNetX MNXR96951

44. Copper (Cu+2) ABC transporter (periplasm), EC 3.6.3.-, 3.6.3.4
   ATP [cytosol] + Copper [cytosol] + H2O [cytosol] => ADP [cytosol] + Copper [periplasm] + H+ [cytosol] + Phosphate [cytosol]
   Genes: zntA [b3469]
   Rhea 10376, 10377; MetaNetX MNXR96950

45. Mercury (Hg+2) ABC transporter (periplasm)
   ATP [cytosol] + H2O [cytosol] + Mercury charged 2 [cytosol] => ADP [cytosol] + H+ [cytosol] + Mercury charged 2 [periplasm] + Phosphate [cytosol]
   Genes: zntA [b3469]
   MetaNetX MNXR100623

46. NO transport (diffusion)
   Nitric oxide [periplasm] <=> Nitric oxide [cytosol]
   Genes: none (spontaneous)
   MetaNetX MNXR101998

47. Nitrious oxide transport (diffusion)
   Nitrous oxide [periplasm] <=> Nitrous oxide [cytosol]
   Genes: none (spontaneous)
   MetaNetX MNXR101797

48. FMNH2-dependent monooxygenase (methanesulfonate), EC 1.14.14.34, 1.14.14.5
   Reduced FMN + Methanesulfonate + O2 => Formaldehyde + FMN + H2O + H+ + Sulfite  (cytosol)
   Genes: ssuD [b0935]
   Rhea 29307, 29308; KEGG R10206; MetaNetX MNXR99487

49. Aerobactin reductase
   2 Aerobactin + FADH2 => 2 Aerobactin minus Fe3 + FAD + 2 Fe2+ + 2 H+  (cytosol)
   MetaNetX MNXR95924

50. Aerobactin secretion (to periplasm)
   Aerobactin minus Fe3 [cytosol] + H+ [periplasm] => Aerobactin minus Fe3 [periplasm] + H+ [cytosol]
   MetaNetX MNXR95931

51. Aerobactin reductase
   2 Aerobactin + Reduced FMN => 2 Aerobactin minus Fe3 + 2 Fe2+ + FMN + 2 H+  (cytosol)
   MetaNetX MNXR95925

52. Aerobactin reductase
   2 Aerobactin + Reduced riboflavin => 2 Aerobactin minus Fe3 + 2 Fe2+ + 2 H+ + Riboflavin  (cytosol)
   MetaNetX MNXR95926

53. Aerobactin Fe-loading reaction (spontaneous)
   Aerobactin minus Fe3 + Iron (Fe3+) => Aerobactin  (extracellular space)
   Genes: none (spontaneous)
   MetaNetX MNXR95928

54. Silver transport out via proton antiport
   Silver [cytosol] + H+ [extracellular space] => Silver [extracellular space] + H+ [cytosol]
   Genes: cusF [b0573] and cusC [b0572] and cusB [b0574] and cusA [b0575]
   MetaNetX MNXR95620

55. Coprogen(Fe(III)) reductase
   2 Coprogen + FADH2 => 2 Coprogen unloaded (no Fe(III)) + FAD + 2 Fe2+ + 2 H+  (cytosol)
   MetaNetX MNXR96868

56. Coprogen unloaded secretion
   Coprogen unloaded (no Fe(III)) [cytosol] + H+ [periplasm] => Coprogen unloaded (no Fe(III)) [periplasm] + H+ [cytosol]
   MetaNetX MNXR96872

57. Coprogen unloaded secretion (extracellular)
   Coprogen unloaded (no Fe(III)) [periplasm] + H+ [periplasm] => Coprogen unloaded (no Fe(III)) [extracellular space] + H+ [cytosol]
   MetaNetX MNXR96871

58. Coprogen Fe-loading reaction (spontaneaous)
   Coprogen unloaded (no Fe(III)) + Iron (Fe3+) => Coprogen  (extracellular space)
   Genes: none (spontaneous)
   MetaNetX MNXR96874

59. Coprogen(Fe(III)) reductase
   2 Coprogen + Reduced FMN => 2 Coprogen unloaded (no Fe(III)) + 2 Fe2+ + FMN + 2 H+  (cytosol)
   MetaNetX MNXR96869

60. Coprogen(Fe(III)) reductase
   2 Coprogen + Reduced riboflavin => 2 Coprogen unloaded (no Fe(III)) + 2 Fe2+ + 2 H+ + Riboflavin  (cytosol)
   MetaNetX MNXR96870

61. Tungstate transport via ABC system (periplasm), EC 3.6.3.55
   ATP [cytosol] + H2O [cytosol] + Tungstate [periplasm] => ADP [cytosol] + H+ [cytosol] + Phosphate [cytosol] + Tungstate [cytosol]
   Genes: modC [b0765] and modB [b0764] and modA [b0763]
   Rhea 35027, 35028; MetaNetX MNXR104978

62. Molybdate transport via ABC system (periplasm), EC 3.6.3.29
   ATP [cytosol] + H2O [cytosol] + Molybdate [periplasm] => ADP [cytosol] + H+ [cytosol] + Molybdate [cytosol] + Phosphate [cytosol]
   Genes: (cysU [b2424] and cysA [b2422] and cysW [b2423] and sbp [b3917]) or (modC [b0765] and modB [b0764] and modA [b0763]) or (cysW [b2423] and cysP [b2425] and cysA [b2422] and cysU [b2424])
   Rhea 22020, 22021; MetaNetX MNXR101689

63. Sodium proton antiporter (H:NA is 1.5) (periplasm)
   3 H+ [periplasm] + 2 Sodium [cytosol] => 3 H+ [cytosol] + 2 Sodium [periplasm]
   Genes: nhaB [b1186]
   Rhea 29247, 29248; MetaNetX MNXR101914

64. Sodium proton antiporter (H:NA is 2) (periplasm)
   2 H+ [periplasm] + Sodium [cytosol] => 2 H+ [cytosol] + Sodium [periplasm]
   Genes: nhaA [b0019]
   Rhea 29251, 29252; MetaNetX MNXR101915

65. Ammonia reversible transport (periplasm)
   Ammonium [periplasm] <=> Ammonium [cytosol]
   Genes: amtB [b0451] (can also be spontaneous)
   Rhea 28747, 28748; MetaNetX MNXR101950

66. Phosphate transport via ABC system (uptake, periplasm), EC 3.6.3.27
   ATP [cytosol] + H2O [cytosol] + Phosphate [periplasm] => ADP [cytosol] + H+ [cytosol] + 2 Phosphate [cytosol]
   Genes: pstS [b3728] and pstB [b3725] and pstC [b3727] and pstA [b3726]
   Rhea 24440, 24441; MetaNetX MNXR102870

67. Magnesium (Mg+2) ABC transporter (ubtake, periplasm), EC 3.6.3.2
   ATP [cytosol] + H2O [cytosol] + Magnesium [periplasm] => ADP [cytosol] + H+ [cytosol] + Magnesium [cytosol] + Phosphate [cytosol]
   Genes: mgtA [b4242]
   Rhea 10260, 10261; MetaNetX MNXR101505

68. Magnesium (Mg+2) transport in/out via proton antiport (periplasm)
   2 H+ [cytosol] + Magnesium [periplasm] <=> 2 H+ [periplasm] + Magnesium [cytosol]
   MetaNetX MNXR101508

69. Ferric-dicitrate transport via ABC system (periplasm)
   ATP [cytosol] + Fe(III)hydroxamate [periplasm] + H2O [cytosol] => ADP [cytosol] + Fe(III)hydroxamate [cytosol] + H+ [cytosol] + Phosphate [cytosol]
   Genes: fhuD [b0152] and fhuC [b0151] and fhuB [b0153]
   MetaNetX MNXR99519

70. Fe(III)hydroxamate reductase
   2 Fe(III)hydroxamate + Reduced FMN => 2 Fe2+ + 2 Fe(III)hydoxamate, unloaded + FMN + 2 H+  (cytosol)
   MetaNetX MNXR99515

71. Fe(III)hydroxamate unloaded secretion
   Fe(III)hydoxamate, unloaded [cytosol] + H+ [periplasm] => Fe(III)hydoxamate, unloaded [periplasm] + H+ [cytosol]
   MetaNetX MNXR99517

72. Fe(III)hydroxamate unloaded secretion (extracellular)
   Fe(III)hydoxamate, unloaded [periplasm] + H+ [periplasm] => Fe(III)hydoxamate, unloaded [extracellular space] + H+ [cytosol]
   MetaNetX MNXR99518

73. Fe(III) hydroxamate Fe-loading reaction (spontaneaous)
   Iron (Fe3+) + Fe(III)hydoxamate, unloaded => Fe(III)hydroxamate  (extracellular space)
   Genes: none (spontaneous)
   MetaNetX MNXR99520

74. Fe(III)hydroxamate reductase
   2 Fe(III)hydroxamate + Reduced riboflavin => 2 Fe2+ + 2 Fe(III)hydoxamate, unloaded + 2 H+ + Riboflavin  (cytosol)
   MetaNetX MNXR99516

75. Fe(III)hydroxamate reductase
   FADH2 + 2 Fe(III)hydroxamate => FAD + 2 Fe2+ + 2 Fe(III)hydoxamate, unloaded + 2 H+  (cytosol)
   MetaNetX MNXR99514

76. SO2 transport via diffusion (periplasm)
   Sulfur dioxide [periplasm] <=> Sulfur dioxide [cytosol]
   Genes: none (spontaneous)
   MetaNetX MNXR104456

77. Sodium transport out via proton antiport (cytoplasm to periplasm)
   H+ [periplasm] + Sodium [cytosol] => H+ [cytosol] + Sodium [periplasm]
   Genes: mdfA [b0842] or chaA [b1216]
   Rhea 29419, 29420; MetaNetX MNXR101803

78. Mercury (Hg+2) transport out via proton antiport (periplasm)
   H+ [periplasm] + Mercury charged 2 [cytosol] => H+ [cytosol] + Mercury charged 2 [periplasm]
   Genes: fieF [b3915]
   MetaNetX MNXR100624

79. Sulfate transport in via proton symport (periplasm to cytoplasm)
   H+ [periplasm] + Sulfate [periplasm] => H+ [cytosol] + Sulfate [cytosol]
   Genes: cysZ [b2413]
   Rhea 28574, 28575; MetaNetX MNXR104466

80. Calcium / sodium antiporter (1:1)
   Calcium [cytosol] + Sodium [periplasm] <=> Calcium [periplasm] + Sodium [cytosol]
   Genes: yrbG [b3196]
   Rhea 29255, 29256; MetaNetX MNXR96460

81. Calcium (Ca+2) transport out via proton antiport (periplasm)
   Calcium [cytosol] + H+ [periplasm] => Calcium [periplasm] + H+ [cytosol]
   Genes: chaA [b1216]
   MetaNetX MNXR96437

82. Magnesium (+2) transport in via diffusion
   Magnesium [periplasm] => Magnesium [cytosol]
   Genes: corA [b3816]
   Rhea 29827, 29828; MetaNetX MNXR101507

83. Chloride transport out via proton antiport (2:1) (periplasm)
   2 Chloride [periplasm] + H+ [cytosol] => 2 Chloride [cytosol] + H+ [periplasm]
   Genes: clcA [b0155]
   Rhea 29567, 29568; MetaNetX MNXR96796

84. Selenatenate transport via ABC system (periplasm)
   ATP [cytosol] + H2O [cytosol] + Selenate [periplasm] => ADP [cytosol] + H+ [cytosol] + Phosphate [cytosol] + Selenate [cytosol]
   Genes: (cysP [b2425] and cysW [b2423] and cysA [b2422] and cysU [b2424]) or (sbp [b3917] and cysW [b2423] and cysA [b2422] and cysU [b2424])

85. Selenate reductase
   Menaquinol 8 + Selenate => H2O + Menaquinone 8 + Selenite  (cytosol)
   Genes: ynfF [b1588] and ynfG [b1589] and ynfH [b1590] and ynfE [b1587]
   Rhea 34939, 34940; MetaNetX MNXR104323

86. Selenate glutathione reductase
   4 Reduced glutathione + 2 H+ + Selenite => Selenodiglutathione + Oxidized glutathione + 3 H2O  (cytosol)
   Rhea 34903, 34904; KEGG R09367; MetaNetX MNXR104318

87. Selenate glutathione reductase II
   Selenodiglutathione + H+ + NADPH => Glutathiolselenolate + Reduced glutathione + NADP+  (cytosol)
   MetaNetX MNXR104319

88. Selenate glutathione reductase III
   Glutathiolselenolate + NADPH => Reduced glutathione + NADP+ + Selenide  (cytosol)
   MetaNetX MNXR104320

89. Arsenate reductase, EC 1.20.4.1
   Arsenate + 2 Reduced glutathione => Arsenite + Oxidized glutathione + H2O  (cytosol)
   Genes: grxB [b1064] and arsC [b3503]
   MetaNetX MNXR96113

90. 23dhbsz3 Fe III transport via ABC system periplasm
   ATP [cytosol] + 2-3-dihydroxybenzoylserine trimer-Fe-III [periplasm] + H2O [cytosol] => ADP [cytosol] + 2-3-dihydroxybenzoylserine trimer-Fe-III [cytosol] + H+ [cytosol] + Phosphate [cytosol]
   Genes: fepD [b0590] and fepC [b0588] and fepG [b0589] and fepB [b0592]
   MetaNetX MNXR97371

91. Dicitrate Fe(III) binding (spontaneous)
   2 Citrate + Iron (Fe3+) => Fe(III)dicitrate  (extracellular space)
   Genes: none (spontaneous)

92. Phosphate reversible transport via symport (periplasm)
   H+ [periplasm] + Phosphate [periplasm] => H+ [cytosol] + Phosphate [cytosol]
   Genes: pitA [b3493] or pitB [b2987]
   Rhea 29939, 29940; MetaNetX MNXR102872

93. Chloride ion transport in via diffusion (periplasm)
   Chloride [periplasm] => Chloride [cytosol]
   Genes: clcB [b1592]

94. Phosphate export via facillated diffusion (periplasm)
   Phosphate [cytosol] => Phosphate [periplasm]
   Genes: yjbB [b4020]

95. Selenite ABC transporter (periplasm)
   ATP [cytosol] + H2O [cytosol] + Selenite [periplasm] => ADP [cytosol] + H+ [cytosol] + Phosphate [cytosol] + Selenite [cytosol]
   Genes: (cysP [b2425] and cysW [b2423] and cysA [b2422] and cysU [b2424]) or (sbp [b3917] and cysW [b2423] and cysA [b2422] and cysU [b2424])

96. Ferric-dicitrate reductase via nadph
   2 Fe(III)dicitrate + NADPH => 4 Citrate + 2 Fe2+ + H+ + NADP+  (cytosol)
   Genes: nfeF [b3070]

97. Aminoalkylphosphonate N-acetyltransferase
   Acetyl-CoA + Aminomethylphosphonate => 2-N-acetamidomethylphosphonate + CoA  (cytosol)
   Genes: phnO [b4093]

98. Potassium transport in via proton symport (periplasm)
   H+ [periplasm] + Potassium [periplasm] => H+ [cytosol] + Potassium [cytosol]
   Genes: (trkG [b1363] and sapD [b1291] and trkA [b3290]) or (sapD [b1291] and trkH [b3849] and trkA [b3290]) or kch [b1250] or kup [b3747]
   Rhea 28490, 28491; MetaNetX MNXR100951

99. Potassium transport out via proton antiport (periplasm)
   H+ [periplasm] + Potassium [cytosol] => H+ [cytosol] + Potassium [periplasm]
   Genes: chaA [b1216] or kefB [b3350] or kefC [b0047] or mdfA [b0842]
   Rhea 29467, 29468; MetaNetX MNXR100939

100. Potassium ABC transporter (periplasm), EC 3.6.3.10, 3.6.3.12
   ATP [cytosol] + H2O [cytosol] + Potassium [periplasm] => ADP [cytosol] + H+ [cytosol] + Potassium [cytosol] + Phosphate [cytosol]
   Genes: (kdpB [b0697] and kdpA [b0698] and kdpC [b0696]) or (kdpB [b0697] and kdpA [b0698] and kdpC [b0696] and kdpF [b4513])
   Rhea 16777, 16778; MetaNetX MNXR100657

101. Cadmium (Cd+2) transport out via proton antiport (periplasm)
   Cadmium [cytosol] + H+ [periplasm] => Cadmium [periplasm] + H+ [cytosol]
   Genes: fieF [b3915] or zitB [b0752]
   Rhea 28739, 28740; MetaNetX MNXR96497

102. Cadmium (+2) transport in via permease (no H+)
   Cadmium [periplasm] => Cadmium [cytosol]
   Genes: zupT [b3040]
   Rhea 28707, 28708; MetaNetX MNXR96499

103. Cadmium (Cd+2) ABC transporter (periplasm), EC 3.6.3.3, 3.6.3.46
   ATP [cytosol] + Cadmium [cytosol] + H2O [cytosol] => ADP [cytosol] + Cadmium [periplasm] + H+ [cytosol] + Phosphate [cytosol]
   Genes: zntA [b3469]
   Rhea 12132, 12133; MetaNetX MNXR96495

104. Zinc (Zn+2) transport via ABC system (periplasm), EC 3.6.3.5
   ATP [cytosol] + H2O [cytosol] + Zinc [periplasm] => ADP [cytosol] + H+ [cytosol] + Phosphate [cytosol] + Zinc [cytosol]
   Genes: znuC [b1858] and znuB [b1859] and znuA [b1857]
   Rhea 29795, 29796; MetaNetX MNXR105281

105. Zinc (Zn+2) ABC transporter, efflux (periplasm), EC 3.6.3.5
   ATP [cytosol] + H2O [cytosol] + Zinc [cytosol] => ADP [cytosol] + H+ [cytosol] + Phosphate [cytosol] + Zinc [periplasm]
   Genes: zntA [b3469]
   Rhea 20621, 20622; MetaNetX MNXR105277

106. Zinc transport in via permease (no H+)
   Zinc [periplasm] => Zinc [cytosol]
   Genes: zupT [b3040]
   Rhea 29351, 29352; MetaNetX MNXR105280

107. Zinc (Zn+2) transport out via proton antiport (periplasm)
   H+ [periplasm] + Zinc [cytosol] => H+ [cytosol] + Zinc [periplasm]
   Genes: fieF [b3915] or zitB [b0752]
   Rhea 28839, 28840; MetaNetX MNXR105278

108. Nickel transport via ABC system (uptake, periplasm), EC 3.6.3.24
   ATP [cytosol] + H2O [cytosol] + Nickel [periplasm] => ADP [cytosol] + H+ [cytosol] + Nickel [cytosol] + Phosphate [cytosol]
   Genes: (nikB [b3477] and nikA [b3476] and nikE [b3480] and nikD [b3479] and nikC [b3478]) or mgtA [b4242]
   Rhea 15557, 15558; MetaNetX MNXR101959

109. Nickle (Ni+2) ABC transporter (periplasm), EC 3.6.3.24
   ATP [cytosol] + H2O [cytosol] + Nickel [cytosol] => ADP [cytosol] + H+ [cytosol] + Nickel [periplasm] + Phosphate [cytosol]
   Genes: zntA [b3469]
   Rhea 15557, 15558; MetaNetX MNXR101955

110. Nickel (+2) transport in via permease (no H+)
   Nickel [periplasm] => Nickel [cytosol]
   Genes: corA [b3816]
   Rhea 29831, 29832; MetaNetX MNXR101958

111. Nickle (Ni+2) transport out via proton antiport (periplasm)
   H+ [periplasm] + Nickel [cytosol] => H+ [cytosol] + Nickel [periplasm]
   Genes: fieF [b3915] or zitB [b0752]
   MetaNetX MNXR101956

112. Nitrite transport in via proton symport, reversible (periplasm)
   H+ [periplasm] + Nitrite [periplasm] <=> H+ [cytosol] + Nitrite [cytosol]
   Genes: narK [b1223] or nirC [b3367]
   MetaNetX MNXR101984

113. Nitrate transport in via nitrite antiport (periplasm)
   Nitrite [cytosol] + Nitrate [periplasm] => Nitrite [periplasm] + Nitrate [cytosol]
   Genes: narK [b1223] or narU [b1469]
   Rhea 28743, 28744; MetaNetX MNXR101995

114. Cobalt (Co+2) ABC transporter (periplasm)
   ATP [cytosol] + Co2+ [cytosol] + H2O [cytosol] => ADP [cytosol] + Co2+ [periplasm] + H+ [cytosol] + Phosphate [cytosol]
   Genes: zntA [b3469]
   Rhea 32779, 32780; MetaNetX MNXR96819

115. Cobalt transport in via permease (no H+)
   Co2+ [periplasm] => Co2+ [cytosol]
   Genes: zupT [b3040] or corA [b3816]
   Rhea 28578, 28579; MetaNetX MNXR96821

116. Cobalt (Co+2) transport out via proton antiport (periplasm)
   Co2+ [cytosol] + H+ [periplasm] => Co2+ [periplasm] + H+ [cytosol]
   Genes: zitB [b0752] or fieF [b3915]
   MetaNetX MNXR96820

117. Manganese transport in via permease (no H+)
   Manganese [periplasm] => Manganese [cytosol]
   Genes: zupT [b3040]
   Rhea 28699, 28700; MetaNetX MNXR101670

118. Manganese (Mn+2) transport out via proton antiport (periplasm)
   H+ [periplasm] + Manganese [cytosol] => H+ [cytosol] + Manganese [periplasm]
   Genes: fieF [b3915] or zitB [b0752]
   MetaNetX MNXR101669

Subsystem: Inorganic Ion Transport and Metabolism